Pathway: Sulfur metabolism - Helicobacter pylori Cuz20
KEGG pathway hpu00920
Organism: Helicobacter pylori Cuz20 (Prokaryotes > Bacteria > Campylobacterota > Helicobacter)
Projected from a reference pathway through KEGG orthologs, so not all of it need apply to this organism.
Class: Metabolism > Energy metabolism

Sulfur is an essential element for life and the metabolism of organic sulfur compounds plays an important role in the global sulfur cycle. Sulfur occurs in various oxidation states ranging from +6 in sulfate to -2 in sulfide (H2S). Sulfate reduction can occur in both an energy consuming assimilatory pathway and an energy producing dissimilatory pathway. The assimilatory pathway, which is found in a wide range of organisms, produces reduced sulfur compounds for the biosynthesis of S-containing amino acids and does not lead to direct excretion of sulfide. In the dissimilatory pathway, which is restricted to obligatory anaerobic bacterial and archaeal lineages, sulfate (or sulfur) is the terminal electron acceptor of the respiratory chain producing large quantities of inorganic sulfide. Both pathways start from the activation of sulfate by reaction with ATP to form adenylyl sulfate (APS). In the assimilatory pathway APS is converted to 3'-phosphoadenylyl sulfate (PAPS) and then reduced to sulfite, and sulfite is further reduced to sulfide by the assimilatory sulfite reductase. In the dissimilatory pathway APS is directly reduced to sulfite, and sulfite is further reduced to sulfide by the dissimilatory sulfite reductase. The capacity for oxidation of sulfur is quite widespread among bacteria and archaea, comprising phototrophs and chemolithoautotrophs. The SOX (sulfur-oxidation) system is a well-known sulfur oxidation pathway and is found in both photosynthetic and non-photosynthetic sulfur-oxidizing bacteria. Green sulfur bacteria and purple sulfur bacteria carry out anoxygenic photosynthesis with reduced sulfur compounds such as sulfide and elemental sulfur, as well as thiosulfate (in some species with the SOX system), as the electron donor for photoautotrophic growth. In some chemolithoautotrophic sulfur oxidizers (such as Thiobacillus denitrificans), it has been suggested that dissimilatory sulfur reduction enzymes operate in the reverse direction, forming a sulfur oxidation pathway from sulfite to APS and then to sulfate.

Cysteine biosynthesis, serine => cysteine (module M00021, complete in this genome)
(1) L-Serine => O-Acetyl-L-serine. L-Serine + Acetyl-CoA <=> O-Acetyl-L-serine + CoA (R00586, EC 2.3.1.30). Catalysed by serine O-acetyltransferase: HPCU_06170.
(2) O-Acetyl-L-serine + Hydrogen sulfide => L-Cysteine. O-Acetyl-L-serine + Hydrogen sulfide <=> L-Cysteine + Acetate (R00897, EC 2.5.1.47). Catalysed by cysteine synthase: HPCU_00505.

Modules complete in this genome
Cysteine biosynthesis, serine => cysteine (M00021)
